# Nitrogen cycle - Rhodococcus sp. WB1
KEGG pathway rhow01310
Organism: Rhodococcus sp. WB1 (Prokaryotes > Bacteria > Actinomycetota > Rhodococcus)
The steps and any description are KEGG's general ones. This genome's genes are matched to them by orthology.
Class: Pathway map

This map is essentially the same as map00910 Nitrogen metabolism, but an emphasis here is how chemical compounds are transformed as a biogeochemical cycle and how different microorganisms are involved in specific transformation processes represented by KEGG module M numbers. They include: nitrogen fixation of converting atmospheric nitrogen to ammonia by diazotrophs, such as Rhizobium and Klebsiella, nitrification or oxidation of ammonia to nitrite and nitrate by denitrifying bacteria, such as Nitrosospira, denitrification or reduction of nitrate ultimately to molecular nitrogen by denitrifying bacteria, such as Pseudomonas, dissimilatory nitrate reduction from nitrate to ammonia by many bacteria including Enterobacteria, and annamox or anaerobic ammonium oxidation for conversion of nitrite and ammonium ion directly to molecular nitrogen by certain Planctomycetota. In the nitrogen cycle, eukaryotes are involved only in the energy-consuming assimilatory nitrate reduction. More details of organism groups responsible for each transformation step can be viewed from Taxonomy mapping.

## Dissimilatory nitrate reduction, nitrate => ammonia (module M00530, complete in this genome)
1) Nitrate => Nitrite. Nitrite + Acceptor + H2O <=> Nitrate + Reduced acceptor (R00798, EC 1.7.99.-). Catalysed by nitrate reductase / nitrite oxidoreductase, alpha subunit: A4U64_12975; nitrate reductase / nitrite oxidoreductase, beta subunit: A4U64_12970; nitrate reductase gamma subunit: A4U64_12960. Alternatively: Nitrate + Hydroquinone <=> Nitrite + Quinone + H2O (R09497, EC 1.7.5.1). Catalysed by nitrate reductase / nitrite oxidoreductase, alpha subunit: A4U64_12975; nitrate reductase / nitrite oxidoreductase, beta subunit: A4U64_12970; nitrate reductase gamma subunit: A4U64_12960.
2) Nitrite => Ammonia. Ammonia + 3 NAD+ + 2 H2O <=> Nitrite + 3 NADH + 3 H+ (R00787, EC 1.7.1.15, 1.7.1.4). Catalysed by nitrite reductase (NADH) large subunit: A4U64_07725; nitrite reductase (NADH) small subunit: A4U64_07730; nitrite reductase [NAD(P)H] small subunit: A4U64_11110; nitrite reductase [NAD(P)H] large subunit: A4U64_11105.

## Modules complete in this genome
  Dissimilatory nitrate reduction, nitrate => ammonia (M00530)
